SRR9222294.asm1 (Gibbons-Lab/2021_microbiome_course_data): Cell Envelope Biosynthesis
Organism: an organism or community that the file does not name
35 reactions and 29 genes.
The model file names no subsystems; reactions are grouped by the subsystem or pathway that their identifiers have in BiGG, VMH, KEGG or MetaCyc, so a group may be only a fragment of its pathway.

- (R)-3-Hydroxyoctanoyl-[acyl-carrier protein] → H2O + Trans-Oct-2-enoyl-[acyl-carrier protein] in the cytosol. 3-hydroxyacyl-[acyl-carrier-protein] dehydratase (n-C8:0) (EC 2.3.1.-, 2.3.1.85, 2.3.1.86, 4.2.1.58, 4.2.1.59, 4.2.1.61), encoded by k79_79_125. KEGG R04537; MetaNetX MNXR94888.
- H+ + NADH + Trans-Oct-2-enoyl-[acyl-carrier protein] → NAD+ + Octanoyl-ACP (n-C8:0ACP) in the cytosol. Enoyl-[acyl-carrier-protein] reductase (NADH) (n-C8:0) (EC 2.3.1.-), encoded by k79_144_7 or k79_79_121. MetaNetX MNXR97867.
- H2O + Octanoyl-ACP (n-C8:0ACP) → Acyl carrier protein + H+ + Octanoate (n-C8:0) in the cytosol. Fatty-acyl-ACP hydrolase (EC 3.1.2.21), no gene assigned. MetaNetX MNXR99125.
- Acyl carrier protein + ATP + Tetradecenoate (n-C14:1) → AMP + Diphosphate + Cis-tetradec-7-enoyl-[acyl-carrier protein] (n-C14:1) in the cytosol. Acyl-[acyl-carrier-protein] synthetase  (n-C14:1) (EC 6.2.1.20), encoded by k79_79_15. MetaNetX MNXR95141.
- Acyl carrier protein + ATP + Hexadecenoate (n-C16:1) → AMP + Cis-hexadec-9-enoyl-[acyl-carrier protein] (n-C16:1) + Diphosphate in the cytosol. Acyl-[acyl-carrier-protein] synthetase  (n-C16:1), encoded by k79_79_15. MetaNetX MNXR95143.
- Acyl carrier protein + ATP + Dodecanoate (n-C12:0) → AMP + Dodecanoyl-ACP (n-C12:0ACP) + Diphosphate in the cytosol. Acyl-[acyl-carrier-protein] synthetase  (n-C12:0) (EC 6.2.1.), encoded by k79_79_15. MetaNetX MNXR95146.
- Acyl carrier protein + ATP + Octanoate (n-C8:0) → AMP + Octanoyl-ACP (n-C8:0ACP) + Diphosphate in the cytosol. Acyl-[acyl-carrier-protein] synthetase  (n-C8:0) (EC 6.2.1.), encoded by k79_79_15. MetaNetX MNXR95148.
- H+ + NADPH + Trans-Oct-2-enoyl-[acyl-carrier protein] → NADP+ + Octanoyl-ACP (n-C8:0ACP) in the cytosol. Enoyl-[acyl-carrier-protein] reductase (NADPH) (n-C8:0) (EC 2.3.1.86), encoded by k79_144_7. MetaNetX MNXR97868.
- 2 D-Alanine + ATP ⇌ ADP + D-Alanyl-D-alanine + H+ + Phosphate in the cytosol. D-alanine-D-alanine ligase (reversible) (EC 6.3.2.4), encoded by k79_145_11 or k79_150_82. Rhea 11224, 11225; KEGG R01150; MetaNetX MNXR95678.
- D-Alanyl-D-alanine + ATP + UDP-N-acetylmuramoyl-L-alanyl-D-gamma-glutamyl-meso-2,6-diaminopimelate → ADP + H+ + Phosphate + UDP-N-acetylmuramoyl-L-alanyl-D-glutamyl-meso-2,6-diaminopimeloyl-D-alanyl-D-alanine in the cytosol. UDP-N-acetylmuramoyl-L-alanyl-D-glutamyl-meso-2,6-diaminopimeloyl-D-alanyl-D-alanine synthetase (EC 6.3.2.10), encoded by k79_107_22 or k79_150_80 or k79_80_31. MetaNetX MNXR105094.
- Undecaprenyl phosphate + UDP-N-acetylmuramoyl-L-alanyl-D-glutamyl-meso-2,6-diaminopimeloyl-D-alanyl-D-alanine → Undecaprenyl-diphospho-N-acetylmuramoyl-L-alanyl-D-glutamyl-meso-2,6-diaminopimeloyl-D-alanyl-D-alanine + UMP in the cytosol. Phospho-N-acetylmuramoyl-pentapeptide-transferase (meso-2,6-diaminopimelate) (EC 2.7.8.13), encoded by k79_59_8. MetaNetX MNXR102373.
- UDP-N-acetyl-D-glucosamine + Undecaprenyl-diphospho-N-acetylmuramoyl-L-alanyl-D-glutamyl-meso-2,6-diaminopimeloyl-D-alanyl-D-alanine → H+ + Undecaprenyl-diphospho-N-acetylmuramoyl-(N-acetylglucosamine)-L-ala-D-glu-meso-2,6-diaminopimeloyl-D-ala-D-ala + UDP in the cytosol. UDP-N-acetylglucosamine-N-acetylmuramyl-(pentapeptide)pyrophosphoryl-undecaprenol N-acetylglucosamine transferase (EC 2.4.1.227), encoded by k79_59_5 or k79_73_41. Rhea 31227, 31228; KEGG R05032, R06174; MetaNetX MNXR139325.
- Dodecanoyl-CoA (n-C12:0CoA) + H2O → CoA + Dodecanoate (n-C12:0) + H+ in the cytosol. Fatty-acid-CoA thioesterase (dodecanoate) (EC 3.1.2.2), no gene assigned. MetaNetX MNXR99128.
- H2O + Tetradecanoyl-CoA (n-C14:0CoA) → CoA + H+ + Tetradecanoate (n-C14:0) in the cytosol. Fatty-acid-CoA thioesterase (tetradecanoate) (EC 3.1.2.2), no gene assigned. MetaNetX MNXR99129.
- H2O + Palmitoyl-CoA (n-C16:0CoA) → CoA + H+ + Hexadecanoate (n-C16:0) in the cytosol. Fatty-acid-CoA thioesterase (hexadecanoate) (EC 3.1.2.2, 3.1.2.22), no gene assigned. Rhea 16645, 16646; KEGG R01274; MetaNetX MNXR99131.
- H2O + Octadecenoyl-CoA (n-C18:1CoA) → CoA + H+ + Octadecenoate (n-C18:1) in the cytosol. Fatty-acid-CoA thioesterase (octadecenoate), no gene assigned. MetaNetX MNXR99134.
- ATP [cytosol] + CoA [cytosol] + H+ [periplasm] + Tetradecenoate (n-C14:1) [periplasm] → AMP [cytosol] + H+ [cytosol] + Diphosphate [cytosol] + Tetradecenoyl-CoA (n-C14:1CoA) [cytosol]. Fatty-acid-CoA ligase (tetradecenoate transport via vectoral Co-A coupling), no gene assigned. MetaNetX MNXR99149.
- H2O + Tetradecenoyl-CoA (n-C14:1CoA) → CoA + H+ + Tetradecenoate (n-C14:1) in the cytosol. Fatty-acid-CoA thioesterase (tetradecenoate), no gene assigned. MetaNetX MNXR99130.
- ATP [cytosol] + CoA [cytosol] + H+ [periplasm] + Hexadecenoate (n-C16:1) [periplasm] → AMP [cytosol] + H+ [cytosol] + Hexadecenoyl-CoA (n-C16:1CoA) [cytosol] + Diphosphate [cytosol]. Fatty-acid-CoA ligase (hexadecenoate transport via vectoral Co-A coupling), no gene assigned. MetaNetX MNXR99158.
- H2O + Hexadecenoyl-CoA (n-C16:1CoA) → CoA + H+ + Hexadecenoate (n-C16:1) in the cytosol. Fatty-acid-CoA thioesterase (hexadecenoate), no gene assigned. MetaNetX MNXR99132.
- Acetyl-CoA + D-Glucosamine 1-phosphate → N-Acetyl-D-glucosamine 1-phosphate + CoA + H+ in the cytosol. Glucosamine-1-phosphate N-acetyltransferase (EC 2.3.1.157, 2.3.1.4), encoded by k79_51_69. MetaNetX MNXR99841.
- N-Acetyl-D-glucosamine 1-phosphate + H+ + UTP → Diphosphate + UDP-N-acetyl-D-glucosamine in the cytosol. UDP-N-acetylglucosamine diphosphorylase (EC 2.7.7.23), encoded by k79_51_69. MetaNetX MNXR105033.
- Phosphoenolpyruvate + UDP-N-acetyl-D-glucosamine → Phosphate + UDP-N-acetyl-3-O-(1-carboxyvinyl)-D-glucosamine in the cytosol. UDP-N-acetylglucosamine 1-carboxyvinyltransferase (EC 2.5.1.7), encoded by k79_41_22. Rhea 18681, 18682; KEGG R00660; MetaNetX MNXR105032.
- H+ + NADPH + UDP-N-acetyl-3-O-(1-carboxyvinyl)-D-glucosamine → NADP+ + UDP-N-acetylmuramate in the cytosol. UDP-N-acetylenolpyruvoylglucosamine reductase (EC 1.3.1.98), encoded by k79_59_4. Rhea 12248, 12249; KEGG R03192; MetaNetX MNXR141027.
- L-Alanine + ATP + UDP-N-acetylmuramate → ADP + H+ + Phosphate + UDP-N-acetylmuramoyl-L-alanine in the cytosol. UDP-N-acetylmuramoyl-L-alanine synthetase (EC 6.3.2.8), encoded by k79_183_184. Rhea 23372, 23373; KEGG R03193; MetaNetX MNXR141024.
- ATP + D-Glutamate + UDP-N-acetylmuramoyl-L-alanine → ADP + H+ + Phosphate + UDP-N-acetylmuramoyl-L-alanyl-D-glutamate in the cytosol. UDP-N-acetylmuramoyl-L-alanyl-D-glutamate synthetase (EC 6.3.2.9), encoded by k79_59_7. Rhea 16429, 16430; KEGG R02783; MetaNetX MNXR105038.
- Meso-2,6-Diaminoheptanedioate + ATP + UDP-N-acetylmuramoyl-L-alanyl-D-glutamate → ADP + H+ + Phosphate + UDP-N-acetylmuramoyl-L-alanyl-D-gamma-glutamyl-meso-2,6-diaminopimelate in the cytosol. UDP-N-acetylmuramoyl-L-alanyl-D-glutamyl-meso-2,6-diaminopimelate synthetase (EC 6.3.2.13), encoded by k79_184_1. MetaNetX MNXR105013.
- D-Glucose 1-phosphate + H+ + UTP → Diphosphate + UDPglucose in the cytosol. UTP-glucose-1-phosphate uridylyltransferase (irreversible) (EC 2.7.7.64, 2.7.7.9), encoded by k79_156_14 or k79_41_79 or k79_60_8 or (k79_156_14 and k79_41_79). Rhea 19889, 19890; KEGG R00289; MetaNetX MNXR143121.
- D-Fructose 6-phosphate + L-Glutamine → D-Glucosamine 6-phosphate + L-Glutamate in the cytosol. Glutamine-fructose-6-phosphate transaminase (EC 2.6.1.16), encoded by k79_150_67 or k79_51_80. MetaNetX MNXR100107.
- D-Glucosamine 1-phosphate ⇌ D-Glucosamine 6-phosphate in the cytosol. Phosphoglucosamine mutase (EC 5.4.2.10), encoded by k79_150_66 or k79_33_8. Rhea 23424, 23425; KEGG R02060; MetaNetX MNXR102526.
- D-Glutamate ⇌ L-Glutamate in the cytosol. Glutamate racemase (EC 5.1.1.3), encoded by k79_145_31. Rhea 12813, 12814; KEGG R00260; MetaNetX MNXR100288.
- GDP + H+ + D-Mannose 1-phosphate → GDP-D-mannose + Phosphate in the cytosol. Mannose-1-phosphate guanylyltransferase (GDP) (EC 2.7.7.22), encoded by k79_24_16. Rhea 12905, 12906; KEGG R00883; MetaNetX MNXR101376.
- GDP-D-mannose + H2O → GDP + H+ + D-Mannose in the cytosol. GDP-mannose mannosyl hydrolase, no gene assigned. Rhea 28102, 28103; MetaNetX MNXR100091.
- H2O + Undecaprenyl diphosphate → H+ + Phosphate + Undecaprenyl phosphate in the cytosol. Undecaprenyl-diphosphatase, encoded by k79_169_95 or k79_51_8. Rhea 17069, 17070; MetaNetX MNXR105042.
- H2O + Undecaprenyl diphosphate → H+ + Phosphate + Undecaprenyl phosphate in the extracellular space. Undecaprenyl-diphosphatase (periplasm), encoded by k79_51_8. Rhea 17069, 17070; MetaNetX MNXR105042.